A KEGG organism pathway
Organism: Shigella sp. PIB (Prokaryotes > Bacteria > Enterobacteria > Shigella)
Projected from a reference pathway through KEGG orthologs, so not all of it need apply to this organism.
Only part of this genome's gene assignments is listed here.

Reaction sequence 1:
(1) Pyruvate + Thiamin diphosphate => 2-(alpha-Hydroxyethyl)thiamine diphosphate. Pyruvate + Thiamin diphosphate <=> 2-(alpha-Hydroxyethyl)thiamine diphosphate + CO2 (R00014, EC 1.2.4.1). Catalysed by pyruvate dehydrogenase E1 component: aceE (LXH19_18210).
(2) 2-(alpha-Hydroxyethyl)thiamine diphosphate + Enzyme N6-(lipoyl)lysine <=> [Dihydrolipoyllysine-residue acetyltransferase] S-acetyldihydrolipoyllysine + Thiamin diphosphate (R03270, EC 1.2.4.1). Catalysed by pyruvate dehydrogenase E1 component: aceE.
(3) [Dihydrolipoyllysine-residue acetyltransferase] S-acetyldihydrolipoyllysine <=> Acetyl-CoA + Enzyme N6-(dihydrolipoyl)lysine. Acetyl-CoA + Enzyme N6-(dihydrolipoyl)lysine <=> CoA + [Dihydrolipoyllysine-residue acetyltransferase] S-acetyldihydrolipoyllysine (R02569, EC 2.3.1.12). Catalysed by pyruvate dehydrogenase E2 component (dihydrolipoyllysine-residue acetyltransferase): aceF (LXH19_18205).
Alternative to steps 1-3: Pyruvate => Acetyl-CoA. Pyruvate + CoA + NAD+ <=> Acetyl-CoA + CO2 + NADH + H+ (R00209, EC 1.2.1.104). Catalysed by pyruvate dehydrogenase E1 component: aceE; dihydrolipoyl dehydrogenase: lpdA (LXH19_18200); pyruvate dehydrogenase E2 component (dihydrolipoyllysine-residue acetyltransferase): aceF. Alternatively: 2 Reduced ferredoxin + Acetyl-CoA + CO2 + 2 H+ <=> 2 Oxidized ferredoxin + Pyruvate + CoA (R01196, EC 1.2.7.1). Catalysed by pyruvate-ferredoxin/flavodoxin oxidoreductase: nifJ (LXH19_11960). Alternatively: Pyruvate + CoA + Oxidized flavodoxin <=> Acetyl-CoA + CO2 + Reduced flavodoxin (R10866, EC 1.2.8.1). Catalysed by pyruvate-ferredoxin/flavodoxin oxidoreductase: nifJ.
(4) Enzyme N6-(dihydrolipoyl)lysine <=> Enzyme N6-(lipoyl)lysine. Enzyme N6-(dihydrolipoyl)lysine + NAD+ <=> Enzyme N6-(lipoyl)lysine + NADH + H+ (R07618, EC 1.8.1.4). Catalysed by dihydrolipoyl dehydrogenase: lpdA.

Reaction sequence 2:
(1) Acetyl-CoA <=> Acetyl phosphate. Acetyl-CoA + Orthophosphate <=> CoA + Acetyl phosphate (R00230, EC 2.3.1.8). Catalysed by phosphotransacetylase: pta (LXH19_06825); phosphate acetyltransferase: pta (LXH19_07590).
(2) Acetyl phosphate <=> Acetate. ATP + Acetate <=> ADP + Acetyl phosphate (R00315, EC 2.7.2.1). Catalysed by acetate kinase: ackA (LXH19_07595).

Reaction sequence 3:
(1) Phosphoenolpyruvate + CO2 => Oxaloacetate. Orthophosphate + Oxaloacetate <=> H2O + Phosphoenolpyruvate + CO2 (R00345, EC 4.1.1.31). Catalysed by phosphoenolpyruvate carboxylase: ppc (LXH19_21075).
(2) Oxaloacetate <=> (S)-Malate. (S)-Malate + NAD+ <=> Oxaloacetate + NADH + H+ (R00342, EC 1.1.1.37). Catalysed by malate dehydrogenase: mdh (LXH19_02560).

Further reactions:
(S)-Malate <=> Pyruvate + CO2. (S)-Malate + NADP+ <=> Pyruvate + CO2 + NADPH + H+ (R00216, EC 1.1.1.40). Catalysed by malate dehydrogenase (oxaloacetate-decarboxylating)(NADP+): maeB (LXH19_06800).
Phosphoenolpyruvate => Pyruvate. ATP + Pyruvate <=> ADP + Phosphoenolpyruvate (R00200, EC 2.7.1.40). Catalysed by pyruvate kinase: pyk (LXH19_09670), pykF (LXH19_10590).
Acetyl phosphate => Acetate. Acetyl phosphate + H2O <=> Acetate + Orthophosphate (R00317, EC 3.6.1.7). Catalysed by acylphosphatase: yccX (LXH19_13770).
Acetyl-CoA + Formate <=> Pyruvate. Acetyl-CoA + Formate <=> CoA + Pyruvate (R00212, EC 2.3.1.54). Catalysed by formate C-acetyltransferase: tdcE (LXH19_03130), pflB (LXH19_14100).
Acetate <=> Acetyl adenylate. ATP + Acetate <=> Diphosphate + Acetyl adenylate (R00316, EC 6.2.1.1). Catalysed by acetyl-CoA synthetase: acs (LXH19_20470).
Acetyl adenylate <=> Acetyl-CoA. Acetyl adenylate + CoA <=> AMP + Acetyl-CoA (R00236, EC 6.2.1.1). Catalysed by acetyl-CoA synthetase: acs.
Acetyl-CoA => (S)-Malate. (S)-Malate + CoA <=> Acetyl-CoA + H2O + Glyoxylate (R00472, EC 2.3.3.9). Catalysed by malate synthase: glcB (LXH19_03835), aceB (LXH19_20780).
(S)-Malate <=> Pyruvate. (S)-Malate + NAD+ <=> Pyruvate + CO2 + NADH + H+ (R00214, EC 1.1.1.38). Catalysed by malate dehydrogenase (oxaloacetate-decarboxylating): maeA (LXH19_11490).
Pyruvate => Acetate. Pyruvate + Ubiquinone + H2O <=> Acetate + Ubiquinol + CO2 (R03145, EC 1.2.5.1). Catalysed by pyruvate dehydrogenase (quinone): poxB (LXH19_14265).
Acetyl-CoA => Malonyl-CoA. ATP + Acetyl-CoA + HCO3- <=> ADP + Orthophosphate + Malonyl-CoA (R00742, EC 6.4.1.2). Catalysed by acetyl-CoA carboxylase, biotin carboxylase subunit: accC (LXH19_02470); acetyl-CoA carboxylase carboxyl transferase subunit beta: accD (LXH19_07495); acetyl-CoA carboxylase biotin carboxyl carrier protein: accB (LXH19_02475).
Acetyl-CoA => alpha-Isopropylmalate. alpha-Isopropylmalate + CoA <=> Acetyl-CoA + 3-Methyl-2-oxobutanoic acid + H2O (R01213, EC 2.3.3.13). Catalysed by 2-isopropylmalate synthase: leuA (LXH19_18410).
Pyruvate <=> (R)-Lactate. (R)-Lactate + Quinone <=> Pyruvate + Hydroquinone (R11591, EC 1.1.5.12). Catalysed by D-lactate dehydrogenase (quinone): dld (LXH19_08400).
(R)-Lactate <=> Pyruvate. (R)-Lactate + NAD+ <=> Pyruvate + NADH + H+ (R00704, EC 1.1.1.28). Catalysed by D-lactate dehydrogenase (quinone): dld; D-lactate dehydrogenase: ldhA (LXH19_11945).
Oxaloacetate <=> Phosphoenolpyruvate. ATP + Oxaloacetate <=> ADP + Phosphoenolpyruvate + CO2 (R00341, EC 4.1.1.49). Catalysed by phosphoenolpyruvate carboxykinase (ATP): pckA (LXH19_01760).
Phosphoenolpyruvate => Pyruvate. Nucleoside triphosphate + Pyruvate <=> NDP + Phosphoenolpyruvate (R02320, EC 2.7.1.40). Catalysed by pyruvate kinase: pyk, pykF.
(S)-Malate <=> Fumarate. (S)-Malate <=> Fumarate + H2O (R01082, EC 4.2.1.2). Catalysed by fumarate hydratase D: fumD (LXH19_10595); fumarate hydratase, class II: fumC (LXH19_10925); fumarate hydratase E: fumE (LXH19_04190).
Fumarate => Succinate. Quinone + Succinate <=> Hydroquinone + Fumarate (R02164, EC 1.3.5.1). Catalysed by succinate dehydrogenase flavoprotein subunit: frdA (LXH19_20025); succinate dehydrogenase iron-sulfur subunit: frdB (LXH19_20030); succinate dehydrogenase subunit C: frdC (LXH19_20035); succinate dehydrogenase subunit D: frdD (LXH19_20040).
(S)-Malate <=> Oxaloacetate. (S)-Malate + FAD <=> Oxaloacetate + FADH2 (R01257, EC 1.1.5.4). Catalysed by malate dehydrogenase (quinone): mqo (LXH19_08025).
(S)-Lactate => Pyruvate. (S)-Lactate + 2 Ferricytochrome c <=> Pyruvate + 2 Ferrocytochrome c + 2 H+ (R00196, EC 1.1.2.3). Catalysed by L-lactate dehydrogenase (cytochrome): lldD (LXH19_00550).
Ethanol <=> Acetaldehyde. Ethanol + NADP+ <=> Acetaldehyde + NADPH + H+ (R00746, EC 1.1.1.2). Catalysed by alcohol/geraniol dehydrogenase (NADP+): ahr (LXH19_19420); alcohol dehydrogenase (NADP+): yahK (LXH19_17075).
Acetaldehyde <=> Acetyl-CoA. Acetaldehyde + CoA + NAD+ <=> Acetyl-CoA + NADH + H+ (R00228, EC 1.2.1.10). Catalysed by acetaldehyde dehydrogenase / alcohol dehydrogenase: adhE (LXH19_12535); acetaldehyde dehydrogenase: mhpF (LXH19_16950).
Acetaldehyde <=> Acetate. Acetaldehyde + NADP+ + H2O <=> Acetate + NADPH + H+ (R00711, EC 1.2.1.-). Catalysed by aldehyde dehydrogenase: aldB (LXH19_00685).
Ethanol <=> Acetaldehyde. Ethanol + NAD+ <=> Acetaldehyde + NADH + H+ (R00754, EC 1.1.1.1). Catalysed by S-(hydroxymethyl)glutathione dehydrogenase / alcohol dehydrogenase: frmA (LXH19_16925); alcohol dehydrogenase: eutG (LXH19_06850); acetaldehyde dehydrogenase / alcohol dehydrogenase: adhE; alcohol dehydrogenase, propanol-preferring: adhP (LXH19_11495).
(R)-S-Lactoylglutathione => (R)-Lactate. (R)-S-Lactoylglutathione + H2O <=> Glutathione + (R)-Lactate (R01736, EC 3.1.2.6). Catalysed by hydroxyacylglutathione hydrolase: gloC (LXH19_13980), gloB (LXH19_17710).
(R)-Lactaldehyde <=> Methylglyoxal. (R)-Lactaldehyde + NAD+ <=> Methylglyoxal + NADH + H+ (R02527, EC 1.1.1.79). Catalysed by glyoxylate/hydroxypyruvate reductase: ghrA (LXH19_13515).
Methylglyoxal => Pyruvate. Methylglyoxal + NAD+ + H2O <=> Pyruvate + NADH + H+ (R00203, EC 1.2.1.22). Catalysed by lactaldehyde dehydrogenase / glycolaldehyde dehydrogenase: aldA (LXH19_11795).
(S)-Lactaldehyde => (S)-Lactate. (S)-Lactaldehyde + NAD+ + H2O <=> (S)-Lactate + NADH + H+ (R01446, EC 1.2.1.22). Catalysed by lactaldehyde dehydrogenase / glycolaldehyde dehydrogenase: aldA.
Methylglyoxal => (R)-Lactate. (R)-Lactate <=> Methylglyoxal + H2O (R09796, EC 4.2.1.130). Catalysed by D-lactate dehydratase / protein deglycase: hchA (LXH19_09140).
(R)-S-Lactoylglutathione <=> Methylglyoxal. (R)-S-Lactoylglutathione <=> Glutathione + Methylglyoxal (R02530, EC 4.4.1.5). Catalysed by lactoylglutathione lyase: gloA (LXH19_10720).

Other genes on the map:
ghrB (LXH19_00875): glyoxylate/hydroxypyruvate/2-ketogluconate reductase [K00090; EC 1.1.1.79, 1.1.1.81, 1.1.1.215]

Name of this pathway: Pyruvate metabolism - Shigella sp. PIB
KEGG pathway shig00620
Class: Metabolism > Carbohydrate metabolism

Modules complete in this genome:
Phosphate acetyltransferase-acetate kinase pathway, acetyl-CoA => acetate (M00579)
CAM (Crassulacean acid metabolism), dark (M00168)
Pyruvate oxidation, pyruvate => acetyl-CoA (M00307)
